Phenylalanine metabolism in Vibrio mimicus MB 451
Subsystem of AGORA2 Vibrio mimicus MB 451, a genome-scale metabolic model of Vibrio mimicus MB 451, version 2.01. It holds 16 reactions and 20 genes.

reaction | equation | compartment | EC | gene rule | PMID
3-deoxy-D-arabino-heptulosonate 7-phosphate synthetase | D-Erythrose 4-phosphate + Water + Phosphoenolpyruvate -> 2-Dehydro-3-deoxy-D-arabino-heptonate 7-phosphate + hydrogenphosphate | cytosol | 4.1.2.15 | unknown genes and (g.2920.peg.2550 or g.2920.peg.484 or g.2920.peg.1920) | -
3-dehydroquinate synthase | 2-Dehydro-3-deoxy-D-arabino-heptonate 7-phosphate -> 3-Dehydroquinate + hydrogenphosphate | cytosol | 4.2.3.4 | g.2920.peg.399 or g.2920.peg.445 | -
3-dehydroquinate dehydratase, irreversible | 3-Dehydroquinate -> 3-Dehydroshikimate + Water | cytosol | 4.2.1.10 | g.2920.peg.1123 | -
shikimate dehydrogenase | 3-Dehydroshikimate + proton + Nicotinamide adenine dinucleotide phosphate - reduced <-> Nicotinamide adenine dinucleotide phosphate + Shikimate | cytosol | 1.1.1.25 | g.2920.peg.1786 | -
shikimate kinase | ATP + Shikimate -> ADP + proton + Shikimate 5-phosphate | cytosol | 2.7.1.71 | 675806.3.118_1.peg | -
3-phosphoshikimate 1-carboxyvinyltransferase | Phosphoenolpyruvate + Shikimate 5-phosphate <-> 5-O-(1-Carboxyvinyl)-3-phosphoshikimate + hydrogenphosphate | cytosol | 2.5.1.19 | 675806.3.960.peg | -
chorismate synthase | 5-O-(1-Carboxyvinyl)-3-phosphoshikimate -> chorismate + hydrogenphosphate | cytosol | 4.2.3.5 | 675806.3.597_9.peg | -
chorismate mutase | chorismate -> Prephenate | cytosol | 5.4.99.5 | 675806.3.1943_10_13.peg or 675806.3.1951_10_23.peg | -
L-arogenate:2-oxoglutarate aminotransferase | L-Arogenate + Oxaloacetate <-> L-aspartate + Prephenate | cytosol | 2.6.1.57 | 675806.3.1384_21.peg or 675806.3.1547_20.peg or 675806.3.3481_21.peg | -
prephenate dehydratase | proton + Prephenate -> Carbon dioxide + Water + keto-phenylpyruvate | cytosol | 4.2.1.51 | 675806.3.1943_10_13.peg | -
Phenylalanine Transaminase | 2-Oxoglutarate + L-phenylalanine <-> L-glutamate + keto-phenylpyruvate | cytosol | 2.6.1.1, 2.6.1.42, 2.6.1.5, 2.6.1.57, 2.6.1.58, 2.6.1.9 | 675806.3.1384_21.peg or 675806.3.1547_20.peg or 675806.3.3481_21.peg | -
Phenylpyruvate:Oxygen Oxidoreductase (Hydroxylating, Decarboxylating) | O2 + keto-phenylpyruvate -> 2-Hydroxyphenylacetate + Carbon dioxide | cytosol | 1.13.11.27 | g.2920.peg.788 or g.2920.peg.788 | -
2-oxopent-4-enoate hydratase | Water + 2-Oxopent-4-enoate -> 4-Hydroxy-2-oxopentanoate | cytosol | 4.2.1.80 | g.2920.peg.2968 or g.2920.peg.535 | -
L-Phenylalanine,tetrahydrobiopterin:oxygen oxidoreductase | O2 + L-phenylalanine + 5,6,7,8-tetrahydrobiopterin -> 6,7-dihydrobiopterin + Water + L-tyrosine | cytosol | 1.14.16.1 | g.2920.peg.2600 | -
L-Phenylalanine, Tetrahydrobiopterin:Oxygen Oxidoreductase (4-Hydroxylating) | O2 + L-phenylalanine + 5,6,7,8-tetrahydrobiopterin -> 4a-hydroxytetrahydrobiopterin + L-tyrosine | cytosol | - | g.2920.peg.2600 | -
L-Phenylalanine Carboxy-Lyase | proton + L-phenylalanine -> Carbon dioxide + 2-phenylethanamine | cytosol | 4.1.1.28, 4.1.1.53 | g.2920.peg.454 | -

Genes: 675806.3.1943_10_13.peg, 675806.3.1951_10_23.peg, 675806.3.597_9.peg, g.2920.peg.2550, g.2920.peg.484, g.2920.peg.1920, g.2920.peg.399, g.2920.peg.445, g.2920.peg.1123, 675806.3.1384_21.peg, 675806.3.1547_20.peg, 675806.3.3481_21.peg, g.2920.peg.2968, g.2920.peg.535, g.2920.peg.2600, g.2920.peg.454, g.2920.peg.788, 675806.3.960.peg, g.2920.peg.1786, 675806.3.118_1.peg